model_carveme (Halo-GEM): NAD Metabolism
Organism: an organism that the file does not name
4 reactions and 3 genes.
The model file names no subsystems; reactions are grouped by the subsystem or pathway that their identifiers have in BiGG, VMH, KEGG or MetaCyc, so a group may be only a fragment of its pathway.

1. Nicotinate-mononucleotide adenylyltransferase, EC 6.3.5.1
   ATP + Deamino-NAD+ + L-Glutamine + H2O → AMP + L-Glutamate + H+ + Nicotinamide adenine dinucleotide + Diphosphate  (cytosol)
   Genes: G_g1290 or G_g1291

2. Nicotinamide ribonucleotide phosphohydrolase, EC 3.1.3.5
   H2O + NMN → Phosphate + N Ribosylnicotinamide C11H15N2O5  (cytosol)
   Genes: G_g3034

3. Nucleotide phosphatase, EC 2.4.2.1
   H+ + Nicotinate + Alpha-D-Ribose 1-phosphate → Phosphate + Nicotinate D-ribonucleoside  (cytosol)

4. Nicotinate D-ribonucleotide synthase (ATP), EC 2.7.1.173
   ATP + Nicotinate D-ribonucleoside → ADP + H+ + Nicotinate D-ribonucleotide  (cytosol)
   Genes: G_g3034